# Fatty acid biosynthesis - Mesorhizobium sp. AR10
KEGG pathway mesu00061
Organism: Mesorhizobium sp. AR10 (Prokaryotes > Bacteria > Alphaproteobacteria > Mesorhizobium)
Derived from the reference map by orthology, which does not show that the pathway is active here.
Only part of this genome's gene assignments is listed here.
Class: Metabolism > Lipid metabolism

[Fatty acid biosynthesis, elongation (module M00083, complete in this genome)]
1) Acetyl-[acyl-carrier protein] + Malonyl-[acyl-carrier protein] => Acetoacetyl-[acp]. Acetyl-[acyl-carrier protein] + Malonyl-[acyl-carrier protein] <=> Acetoacetyl-[acp] + CO2 + Acyl-carrier protein (R04355, EC 2.3.1.41). Catalysed by 3-oxoacyl-[acyl-carrier-protein] synthase I: fabB (LHFGNBLO_000283).
2) Acetoacetyl-[acp] <=> (3R)-3-Hydroxybutanoyl-[acyl-carrier protein]. (3R)-3-Hydroxybutanoyl-[acyl-carrier protein] + NADP+ <=> Acetoacetyl-[acp] + NADPH + H+ (R04533, EC 1.1.1.100). Catalysed by 3-oxoacyl-[acyl-carrier protein] reductase: LHFGNBLO_004989.
3) (3R)-3-Hydroxybutanoyl-[acyl-carrier protein] <=> But-2-enoyl-[acyl-carrier protein]. (3R)-3-Hydroxybutanoyl-[acyl-carrier protein] <=> But-2-enoyl-[acyl-carrier protein] + H2O (R04428, EC 4.2.1.59). Catalysed by 3-hydroxyacyl-[acyl-carrier protein] dehydratase / trans-2-decenoyl-[acyl-carrier protein] isomerase: fabA (LHFGNBLO_000282); 3-hydroxyacyl-[acyl-carrier-protein] dehydratase: fabZ (LHFGNBLO_004042).
4) But-2-enoyl-[acyl-carrier protein] <=> Butyryl-[acp]. Butyryl-[acp] + NAD+ <=> But-2-enoyl-[acyl-carrier protein] + NADH + H+ (R04429, EC 1.3.1.9). Catalysed by enoyl-[acyl-carrier protein] reductase I: fabI (LHFGNBLO_000284), fabI (LHFGNBLO_005437). Alternatively: Butyryl-[acp] + NADP+ <=> But-2-enoyl-[acyl-carrier protein] + NADPH + H+ (R04430, EC 1.3.1.10). Catalysed by enoyl-[acyl-carrier protein] reductase I: fabI.
5) Butyryl-[acp] + Malonyl-[acyl-carrier protein] => 3-Oxohexanoyl-[acp]. Butyryl-[acp] + Malonyl-[acyl-carrier protein] <=> 3-Oxohexanoyl-[acp] + CO2 + Acyl-carrier protein (R04952, EC 2.3.1.41). Catalysed by 3-oxoacyl-[acyl-carrier-protein] synthase I: fabB.
6) 3-Oxohexanoyl-[acp] <=> (3R)-3-Hydroxyhexanoyl-[acyl-carrier protein]. (3R)-3-Hydroxyhexanoyl-[acyl-carrier protein] + NADP+ <=> 3-Oxohexanoyl-[acp] + NADPH + H+ (R04953, EC 1.1.1.100). Catalysed by 3-oxoacyl-[acyl-carrier protein] reductase: LHFGNBLO_004989.
7) (3R)-3-Hydroxyhexanoyl-[acyl-carrier protein] <=> trans-Hex-2-enoyl-[acp]. (3R)-3-Hydroxyhexanoyl-[acyl-carrier protein] <=> trans-Hex-2-enoyl-[acp] + H2O (R04954, EC 4.2.1.59). Catalysed by 3-hydroxyacyl-[acyl-carrier protein] dehydratase / trans-2-decenoyl-[acyl-carrier protein] isomerase: fabA; 3-hydroxyacyl-[acyl-carrier-protein] dehydratase: fabZ.
8) trans-Hex-2-enoyl-[acp] <=> Hexanoyl-[acp]. Hexanoyl-[acp] + NAD+ <=> trans-Hex-2-enoyl-[acp] + NADH + H+ (R04955, EC 1.3.1.9). Catalysed by enoyl-[acyl-carrier protein] reductase I: fabI. Alternatively: Hexanoyl-[acp] + NADP+ <=> trans-Hex-2-enoyl-[acp] + NADPH + H+ (R04956, EC 1.3.1.10). Catalysed by enoyl-[acyl-carrier protein] reductase I: fabI.
9) Hexanoyl-[acp] + Malonyl-[acyl-carrier protein] => 3-Oxooctanoyl-[acp]. Hexanoyl-[acp] + Malonyl-[acyl-carrier protein] <=> 3-Oxooctanoyl-[acp] + CO2 + Acyl-carrier protein (R04957, EC 2.3.1.41). Catalysed by 3-oxoacyl-[acyl-carrier-protein] synthase I: fabB.
10) 3-Oxooctanoyl-[acp] <=> (3R)-3-Hydroxyoctanoyl-[acyl-carrier protein]. (3R)-3-Hydroxyoctanoyl-[acyl-carrier protein] + NADP+ <=> 3-Oxooctanoyl-[acp] + NADPH + H+ (R04536, EC 1.1.1.100). Catalysed by 3-oxoacyl-[acyl-carrier protein] reductase: LHFGNBLO_004989.
11) (3R)-3-Hydroxyoctanoyl-[acyl-carrier protein] <=> trans-Oct-2-enoyl-[acp]. (3R)-3-Hydroxyoctanoyl-[acyl-carrier protein] <=> trans-Oct-2-enoyl-[acp] + H2O (R04537, EC 4.2.1.59). Catalysed by 3-hydroxyacyl-[acyl-carrier protein] dehydratase / trans-2-decenoyl-[acyl-carrier protein] isomerase: fabA; 3-hydroxyacyl-[acyl-carrier-protein] dehydratase: fabZ.
12) trans-Oct-2-enoyl-[acp] <=> Octanoyl-[acp]. Octanoyl-[acp] + NAD+ <=> trans-Oct-2-enoyl-[acp] + NADH + H+ (R04958, EC 1.3.1.9). Catalysed by enoyl-[acyl-carrier protein] reductase I: fabI. Alternatively: Octanoyl-[acp] + NADP+ <=> trans-Oct-2-enoyl-[acp] + NADPH + H+ (R04959, EC 1.3.1.10). Catalysed by enoyl-[acyl-carrier protein] reductase I: fabI.
13) Octanoyl-[acp] + Malonyl-[acyl-carrier protein] => 3-Oxodecanoyl-[acp]. Octanoyl-[acp] + Malonyl-[acyl-carrier protein] <=> 3-Oxodecanoyl-[acp] + CO2 + Acyl-carrier protein (R04960, EC 2.3.1.41). Catalysed by 3-oxoacyl-[acyl-carrier-protein] synthase I: fabB.
14) 3-Oxodecanoyl-[acp] <=> (3R)-3-Hydroxydecanoyl-[acyl-carrier protein]. (3R)-3-Hydroxydecanoyl-[acyl-carrier protein] + NADP+ <=> 3-Oxodecanoyl-[acp] + NADPH (R04534, EC 1.1.1.100). Catalysed by 3-oxoacyl-[acyl-carrier protein] reductase: LHFGNBLO_004989.
15) (3R)-3-Hydroxydecanoyl-[acyl-carrier protein] <=> trans-Dec-2-enoyl-[acp]. (3R)-3-Hydroxydecanoyl-[acyl-carrier protein] <=> trans-Dec-2-enoyl-[acp] + H2O (R04535, EC 4.2.1.59). Catalysed by 3-hydroxyacyl-[acyl-carrier protein] dehydratase / trans-2-decenoyl-[acyl-carrier protein] isomerase: fabA; 3-hydroxyacyl-[acyl-carrier-protein] dehydratase: fabZ.
16) trans-Dec-2-enoyl-[acp] <=> Decanoyl-[acp]. Decanoyl-[acp] + NAD+ <=> trans-Dec-2-enoyl-[acp] + NADH + H+ (R04961, EC 1.3.1.9). Catalysed by enoyl-[acyl-carrier protein] reductase I: fabI. Alternatively: Decanoyl-[acp] + NADP+ <=> trans-Dec-2-enoyl-[acp] + NADPH + H+ (R04962, EC 1.3.1.10). Catalysed by enoyl-[acyl-carrier protein] reductase I: fabI.
17) Decanoyl-[acp] + Malonyl-[acyl-carrier protein] => 3-Oxododecanoyl-[acp]. Decanoyl-[acp] + Malonyl-[acyl-carrier protein] <=> 3-Oxododecanoyl-[acp] + CO2 + Acyl-carrier protein (R04963, EC 2.3.1.41). Catalysed by 3-oxoacyl-[acyl-carrier-protein] synthase I: fabB.
18) 3-Oxododecanoyl-[acp] <=> (3R)-3-Hydroxydodecanoyl-[acyl-carrier protein]. (3R)-3-Hydroxydodecanoyl-[acyl-carrier protein] + NADP+ <=> 3-Oxododecanoyl-[acp] + NADPH + H+ (R04964, EC 1.1.1.100). Catalysed by 3-oxoacyl-[acyl-carrier protein] reductase: LHFGNBLO_004989.
19) (3R)-3-Hydroxydodecanoyl-[acyl-carrier protein] <=> trans-Dodec-2-enoyl-[acp]. (3R)-3-Hydroxydodecanoyl-[acyl-carrier protein] <=> trans-Dodec-2-enoyl-[acp] + H2O (R04965, EC 4.2.1.59). Catalysed by 3-hydroxyacyl-[acyl-carrier protein] dehydratase / trans-2-decenoyl-[acyl-carrier protein] isomerase: fabA; 3-hydroxyacyl-[acyl-carrier-protein] dehydratase: fabZ.
20) trans-Dodec-2-enoyl-[acp] <=> Dodecanoyl-[acyl-carrier protein]. Dodecanoyl-[acyl-carrier protein] + NAD+ <=> trans-Dodec-2-enoyl-[acp] + NADH + H+ (R04724, EC 1.3.1.9). Catalysed by enoyl-[acyl-carrier protein] reductase I: fabI. Alternatively: Dodecanoyl-[acyl-carrier protein] + NADP+ <=> trans-Dodec-2-enoyl-[acp] + NADPH + H+ (R04725, EC 1.3.1.10). Catalysed by enoyl-[acyl-carrier protein] reductase I: fabI.
21) Dodecanoyl-[acyl-carrier protein] + Malonyl-[acyl-carrier protein] => 3-Oxotetradecanoyl-[acp]. Dodecanoyl-[acyl-carrier protein] + Malonyl-[acyl-carrier protein] <=> 3-Oxotetradecanoyl-[acp] + CO2 + Acyl-carrier protein (R04726, EC 2.3.1.41). Catalysed by 3-oxoacyl-[acyl-carrier-protein] synthase I: fabB.
22) 3-Oxotetradecanoyl-[acp] <=> (3R)-3-Hydroxytetradecanoyl-[acyl-carrier protein]. (3R)-3-Hydroxytetradecanoyl-[acyl-carrier protein] + NADP+ <=> 3-Oxotetradecanoyl-[acp] + NADPH + H+ (R04566, EC 1.1.1.100). Catalysed by 3-oxoacyl-[acyl-carrier protein] reductase: LHFGNBLO_004989.
23) (3R)-3-Hydroxytetradecanoyl-[acyl-carrier protein] <=> trans-Tetradec-2-enoyl-[acp]. (3R)-3-Hydroxytetradecanoyl-[acyl-carrier protein] <=> trans-Tetradec-2-enoyl-[acp] + H2O (R04568, EC 4.2.1.59). Catalysed by 3-hydroxyacyl-[acyl-carrier protein] dehydratase / trans-2-decenoyl-[acyl-carrier protein] isomerase: fabA; 3-hydroxyacyl-[acyl-carrier-protein] dehydratase: fabZ.
24) trans-Tetradec-2-enoyl-[acp] <=> Tetradecanoyl-[acp]. Tetradecanoyl-[acp] + NAD+ <=> trans-Tetradec-2-enoyl-[acp] + NADH + H+ (R04966, EC 1.3.1.9). Catalysed by enoyl-[acyl-carrier protein] reductase I: fabI. Alternatively: Tetradecanoyl-[acp] + NADP+ <=> trans-Tetradec-2-enoyl-[acp] + NADPH + H+ (R04967, EC 1.3.1.10). Catalysed by enoyl-[acyl-carrier protein] reductase I: fabI.
25) Tetradecanoyl-[acp] + Malonyl-[acyl-carrier protein] => 3-Oxohexadecanoyl-[acp]. Tetradecanoyl-[acp] + Malonyl-[acyl-carrier protein] <=> 3-Oxohexadecanoyl-[acp] + CO2 + Acyl-carrier protein (R04968, EC 2.3.1.41). Catalysed by 3-oxoacyl-[acyl-carrier-protein] synthase I: fabB.
26) 3-Oxohexadecanoyl-[acp] <=> (3R)-3-Hydroxypalmitoyl-[acyl-carrier protein]. (3R)-3-Hydroxypalmitoyl-[acyl-carrier protein] + NADP+ <=> 3-Oxohexadecanoyl-[acp] + NADPH + H+ (R04543, EC 1.1.1.100). Catalysed by 3-oxoacyl-[acyl-carrier protein] reductase: LHFGNBLO_004989.
27) (3R)-3-Hydroxypalmitoyl-[acyl-carrier protein] <=> trans-Hexadec-2-enoyl-[acp]. (3R)-3-Hydroxypalmitoyl-[acyl-carrier protein] <=> trans-Hexadec-2-enoyl-[acp] + H2O (R04544, EC 4.2.1.59). Catalysed by 3-hydroxyacyl-[acyl-carrier protein] dehydratase / trans-2-decenoyl-[acyl-carrier protein] isomerase: fabA; 3-hydroxyacyl-[acyl-carrier-protein] dehydratase: fabZ.
28) trans-Hexadec-2-enoyl-[acp] <=> Hexadecanoyl-[acp]. Hexadecanoyl-[acp] + NAD+ <=> trans-Hexadec-2-enoyl-[acp] + NADH + H+ (R04969, EC 1.3.1.9). Catalysed by enoyl-[acyl-carrier protein] reductase I: fabI. Alternatively: Hexadecanoyl-[acp] + NADP+ <=> trans-Hexadec-2-enoyl-[acp] + NADPH + H+ (R04970, EC 1.3.1.10). Catalysed by enoyl-[acyl-carrier protein] reductase I: fabI.

[Further reactions]
* Acetyl-CoA <=> Malonyl-CoA. ATP + Acetyl-CoA + HCO3- <=> ADP + Orthophosphate + Malonyl-CoA (R00742, EC 6.4.1.2). Catalysed by acetyl-CoA carboxylase, biotin carboxylase subunit: accC (LHFGNBLO_003759); acetyl-CoA carboxylase carboxyl transferase subunit beta: accD (LHFGNBLO_000818); acetyl-CoA carboxylase biotin carboxyl carrier protein: accB (LHFGNBLO_003760).
* Malonyl-CoA => Malonyl-[acyl-carrier protein]. Malonyl-CoA + Acyl-carrier protein <=> CoA + Malonyl-[acyl-carrier protein] (R01626, EC 2.3.1.39). Catalysed by [acyl-carrier-protein] S-malonyltransferase: fabD (LHFGNBLO_005129).
* Hexadecanoic acid => Palmitoyl-CoA. ATP + Hexadecanoic acid + CoA <=> AMP + Palmitoyl-CoA + Diphosphate (R01280, EC 6.2.1.3). Catalysed by long-chain-fatty-acid---CoA ligase: LHFGNBLO_000384.
* Acyl-[acyl-carrier protein] + Malonyl-[acyl-carrier protein] => 3-Oxoacyl-[acyl-carrier protein]. Acyl-[acyl-carrier protein] + Malonyl-[acyl-carrier protein] <=> 3-Oxoacyl-[acyl-carrier protein] + CO2 + Acyl-carrier protein (R02768, EC 2.3.1.41). Catalysed by 3-oxoacyl-[acyl-carrier-protein] synthase I: fabB.
* 3-Oxoacyl-[acyl-carrier protein] <=> (3R)-3-Hydroxyacyl-[acyl-carrier protein]. (3R)-3-Hydroxyacyl-[acyl-carrier protein] + NADP+ <=> 3-Oxoacyl-[acyl-carrier protein] + NADPH + H+ (R02767, EC 1.1.1.100). Catalysed by 3-oxoacyl-[acyl-carrier protein] reductase: LHFGNBLO_004989.
* (3R)-3-Hydroxyacyl-[acyl-carrier protein] <=> trans-2,3-Dehydroacyl-[acyl-carrier protein]. (3R)-3-Hydroxyacyl-[acyl-carrier protein] <=> trans-2,3-Dehydroacyl-[acyl-carrier protein] + H2O (R10208, EC 4.2.1.59). Catalysed by 3-hydroxyacyl-[acyl-carrier protein] dehydratase / trans-2-decenoyl-[acyl-carrier protein] isomerase: fabA; 3-hydroxyacyl-[acyl-carrier-protein] dehydratase: fabZ.
* trans-2,3-Dehydroacyl-[acyl-carrier protein] <=> Acyl-[acyl-carrier protein]. Acyl-[acyl-carrier protein] + NAD+ <=> trans-2,3-Dehydroacyl-[acyl-carrier protein] + NADH + H+ (R01403, EC 1.3.1.9). Catalysed by enoyl-[acyl-carrier protein] reductase I: fabI.
* trans-2,3-Dehydroacyl-[acyl-carrier protein] <=> Acyl-[acyl-carrier protein]. Acyl-[acyl-carrier protein] + NADP+ <=> trans-2,3-Dehydroacyl-[acyl-carrier protein] + NADPH + H+ (R01404, EC 1.3.1.10). Catalysed by enoyl-[acyl-carrier protein] reductase I: fabI.
* Hexadecanoyl-[acp] + Malonyl-[acyl-carrier protein] => 3-Oxostearoyl-[acp]. Hexadecanoyl-[acp] + Malonyl-[acyl-carrier protein] <=> 3-Oxostearoyl-[acp] + Acyl-carrier protein + CO2 (R07762, EC 2.3.1.41). Catalysed by 3-oxoacyl-[acyl-carrier-protein] synthase I: fabB.
* 3-Oxostearoyl-[acp] <=> (3R)-3-Hydroxyoctadecanoyl-[acyl-carrier protein]. 3-Oxostearoyl-[acp] + NADPH + H+ <=> (3R)-3-Hydroxyoctadecanoyl-[acyl-carrier protein] + NADP+ (R07763, EC 1.1.1.100). Catalysed by 3-oxoacyl-[acyl-carrier protein] reductase: LHFGNBLO_004989.
* (3R)-3-Hydroxyoctadecanoyl-[acyl-carrier protein] <=> (2E)-Octadecenoyl-[acp]. (3R)-3-Hydroxyoctadecanoyl-[acyl-carrier protein] <=> (2E)-Octadecenoyl-[acp] + H2O (R07764, EC 2.3.1.-, 4.2.1.-). Catalysed by 3-hydroxyacyl-[acyl-carrier-protein] dehydratase: fabZ.
* (2E)-Octadecenoyl-[acp] <=> Octadecanoyl-[acyl-carrier protein]. (2E)-Octadecenoyl-[acp] + NADH + H+ <=> Octadecanoyl-[acyl-carrier protein] + NAD+ (R07765, EC 1.3.1.9). Catalysed by enoyl-[acyl-carrier protein] reductase I: fabI.
* trans-Dec-2-enoyl-[acp] <=> cis-Dec-3-enoyl-[acp] (R07639, EC 5.3.3.14). Catalysed by 3-hydroxyacyl-[acyl-carrier protein] dehydratase / trans-2-decenoyl-[acyl-carrier protein] isomerase: fabA.
* Long-chain fatty acid => Long-chain acyl-CoA. ATP + Long-chain fatty acid + CoA <=> AMP + Diphosphate + Long-chain acyl-CoA (R00390, EC 6.2.1.3). Catalysed by long-chain-fatty-acid---CoA ligase: LHFGNBLO_000384.

[Modules complete in this genome]
* beta-Oxidation, acyl-CoA synthesis (M00086)
* Fatty acid biosynthesis, elongation (M00083)
